Vitamin B6 metabolism in Anaerofustis stercorihominis DSM 17244
Subsystem of 445971.6 (emmamglass/ProbioticsAndWomensHealth), a genome-scale metabolic model of Anaerofustis stercorihominis DSM 17244. It holds 12 reactions and 10 genes.
The model file names no subsystems; reactions are grouped by the subsystem or pathway that their identifiers have in BiGG, VMH, KEGG or MetaCyc, so a group may be only a fragment of its pathway.
Gene identifiers with a prefix, such as elm:ELI_2115, appear to be sequence matches in KEGG and can belong to other species.

1. Pyridoxine:oxygen oxidoreductase (deaminating) (rxn01252_c), EC 1.1.3.12, 1.4.3.5
   Pyridoxol + O2 -> Pyridoxal + H2O2  (cytosol)
   Genes: elm:ELI_2115 or carn:FPV25_05440 or abae:CL176_07285 or vai:BU251_05460

2. PYRIDOXINE-4-DEHYDROGENASE-RXN (rxn38275_c), EC 1.1.1.65
   NADP + Pyridoxol <-> NADPH + H+ + Pyridoxal  (cytosol)
   Genes: eum:ECUMN_1771

3. Rxnbwi-11.D (rxn38691_c), EC 2.7.1.35
   ATP + Pyridoxal <-> ADP + Pyridoxal phosphate + H+  (cytosol)
   Genes: cst:CLOST_2409

4. Pyridoxamine:oxygen oxidoreductase (deaminating) (rxn01251_c), EC 1.4.3.5
   PM + H2O + O2 -> NH3 + H2O2 + Pyridoxal  (cytosol)
   Genes: elm:ELI_2115 or carn:FPV25_05440 or abae:CL176_07285 or vai:BU251_05460

5. NAD-dependent threonine 4-phosphate dehydrogenase (rxn03951_c), EC 1.1.1.262
   4-(Phosphonooxy)-threonine + NAD <-> 2-Amino-3-oxo-4-phosphonooxybutyrate + NADH + H+  (cytosol)
   Genes: rhj:HZY79_12550

6. rxn05116 (rxn05116_c)
   H+ + 2-Amino-3-oxo-4-phosphonooxybutyrate -> 3-Amino-2-oxopropyl phosphate + CO2  (cytosol)
   Genes: rhj:HZY79_12550

7. O-Phospho-4-hydroxy-L-threonine:2-oxoglutarate aminotransferase (rxn03445_c), EC 2.6.1.52
   4-(Phosphonooxy)-threonine + 2-Oxoglutarate <-> 2-Oxo-3-hydroxy-4-phosphobutanoate + L-Glutamate  (cytosol)
   Genes: pof:GS400_13270 or ehl:EHLA_0148

8. O-Phospho-4-hydroxy-L-threonine phospho-lyase (adding water) (rxn03446_c), EC 4.2.3.1
   H2O + 4-(Phosphonooxy)-threonine -> 4-Hydroxy-L-threonine + Phosphate  (cytosol)
   Genes: gha:NCTC10459_00331

9. 2.7.1.35 (Plastidal) (rxn38692_c), EC 2.7.1.-
   ATP + Pyridoxol <-> ADP + H+ + Pyridoxine phosphate  (cytosol)
   Genes: cst:CLOST_2409

10. 1.4.3.5 (Plastidal) (rxn38693_c)
   Pyridoxine phosphate + O2 -> Pyridoxal phosphate + H2O2  (cytosol)
   Genes: elm:ELI_2115 or carn:FPV25_05440 or abae:CL176_07285 or vai:BU251_05460

11. 2.7.1.35 (Plastidal) (rxn38694_c)
   ATP + PM <-> ADP + H+ + Pyridoxamine phosphate  (cytosol)
   Genes: cst:CLOST_2409

12. 1.4.3.5 (Plastidal) (rxn31960_c)
   Pyridoxamine phosphate + H2O + O2 -> NH3 + Pyridoxal phosphate + H2O2  (cytosol)
   Genes: elm:ELI_2115 or carn:FPV25_05440 or abae:CL176_07285 or vai:BU251_05460

Genes: elm:ELI_2115, carn:FPV25_05440, abae:CL176_07285, vai:BU251_05460, rhj:HZY79_12550, eum:ECUMN_1771, pof:GS400_13270, ehl:EHLA_0148, gha:NCTC10459_00331, cst:CLOST_2409